One subsystem of Path2Models BMID000000141006, a genome-scale metabolic model of Escherichia coli O157:H7 str. EDL933: 45 reactions and 58 genes.
The model assigns no subsystems; reactions are grouped by the KEGG pathway of their KEGG reaction, so a group may be only a fragment of its pathway. Arrows are two-way because the pipeline did not curate directions.

reaction | equation | compartment | EC | gene rule | PMID
D-fructose-1,6-bisphosphate D-glyceraldehyde-3-phosphate-lyase (glycerone-phosphate-forming) | D-fructofuranose 1,6-bisphosphate(4-) ⇌ D-glyceraldehyde 3-phosphate + glycerone phosphate | intracellular | 4.1.2.13 | Z3260 or Z4263 or Z5687 | -
D-glyceraldehyde-3-phosphate:NAD+ oxidoreductase (phosphorylating) | H(+) + NADH(2-) + 3-phosphonato-D-glyceroyl phosphate(4-) ⇌ D-glyceraldehyde 3-phosphate + NAD(+) + phosphate | intracellular | 1.2.1.12, 1.2.1.13, 1.2.1.59 | Z2304 or Z2818 | -
D-glyceraldehyde-3-phosphate aldose-ketose-isomerase | glycerone phosphate ⇌ D-glyceraldehyde 3-phosphate | intracellular | 5.3.1.1 | Z5464 | -
D-glyceraldehyde-3-phosphate:NADP+ oxidoreductase (phosphorylating) | H(+) + 3-phosphonato-D-glyceroyl phosphate(4-) + NADPH ⇌ NADP(+) + D-glyceraldehyde 3-phosphate + phosphate | intracellular | 1.2.1.13, 1.2.1.59 | Z2304 or Z2818 | -
Ethanol:NADP+ oxidoreductase | H(+) + NADPH + acetaldehyde ⇌ ethanol + NADP(+) | intracellular | 1.1.1.1, 1.1.1.184, 1.1.1.191, 1.1.1.2, 1.1.1.21, 1.1.1.215, 1.1.1.263, 1.1.1.265, 1.1.1.283, 1.1.1.71, 1.1.1.72, 1.1.1.79, 1.1.1.91 | Z0456 or Z2016 or Z2232 or Z3709 or Z5010 | -
ethanol:NAD+ oxidoreductase | H(+) + NADH(2-) + acetaldehyde ⇌ ethanol + NAD(+) | intracellular | 1.1.1.1, 1.1.1.6, 1.1.1.71, 1.1.1.78 | Z0456 or Z2016 or Z2232 or Z5010 or Z3709 | -
ethanol:cytochrome c oxidoreductase | 2 H(+) + 2 ferrocytochrome c + acetaldehyde ⇌ 2 ferricytochrome c + ethanol | intracellular | 1.1.2.8 | Z0456 or Z2016 or Z2232 or Z3709 or Z5010 | -
ethanol:cytochrome c oxidoreductase | 2 H(+) + 2 a reduced cytochrome cL + acetaldehyde ⇌ ethanol + 2 Cytochrome cL | intracellular | 1.1.2.7 | Z0456 or Z2016 or Z2232 or Z3709 or Z5010 | -
enzyme N6-(dihydrolipoyl)lysine:NAD+ oxidoreductase | H(+) + NADH(2-) + Enzyme N6-(lipoyl)lysine ⇌ dihydrolipoylprotein + NAD(+) | intracellular | 1.8.1.4 | Z0126 or Z0880 or Z0881 or Z0124 or Z0125 | -
acetyl-CoA:enzyme N6-(dihydrolipoyl)lysine S-acetyltransferase | dihydrolipoylprotein + acetyl-CoA(4-) ⇌ CoA + [Dihydrolipoyllysine-residue acetyltransferase] S-acetyldihydrolipoyllysine | intracellular | 2.3.1.12 | Z0125 or Z0124 or Z0126 | -
R03270 | H(+) + [Dihydrolipoyllysine-residue acetyltransferase] S-acetyldihydrolipoyllysine + Thiamine diphosphate ⇌ 2-Hydroxyethyl-ThPP + Enzyme N6-(lipoyl)lysine | intracellular | 1.2.4.1 | Z0124 or Z0125 or Z0126 | -
pyruvate:thiamin diphosphate acetaldehydetransferase (decarboxylating) | H(+) + H(+) + pyruvate + Thiamine diphosphate ⇌ CO(2) + 2-Hydroxyethyl-ThPP | intracellular | 1.2.4.1, 2.2.1.6, 4.1.1.1 | Z0124 or Z0087 or Z0088 or Z5164 or Z5165 or Z5279 or Z5280 or Z0125 or Z0126 | -
ATP:oxaloacetate carboxy-lyase (transphosphorylating;phosphoenolpyruvate-forming) | CO(2) + ADP + phosphoenolpyruvate ⇌ ATP + oxaloacetate | intracellular | 4.1.1.49 | Z4758 or Z5514 | -
GTP:oxaloacetate carboxy-lyase (adding GTP;phosphoenolpyruvate-forming) | H(+) + oxaloacetate + GTP ⇌ CO(2) + GDP(2-) + phosphoenolpyruvate | intracellular | 4.1.1.32 | Z4758 or Z5514 | -
pyruvate:ferredoxin 2-oxidoreductase (CoA-acetylating) | H(+) + CO(2) + reduced ferredoxin + acetyl-CoA(4-) ⇌ CoA + oxidized ferredoxin + pyruvate | intracellular | 1.2.7.-, 1.2.7.1 | Z0124 or Z0125 or Z0126 or Z1046m or Z1248 or Z4466 or Z5507 or Z2332 | -
ATP:pyruvate 2-O-phosphotransferase | pyruvate + ATP ⇌ H(+) + ADP + phosphoenolpyruvate | intracellular | 2.7.1.40 | Z2704 or Z2906 or Z3781 or Z2731 | -
2-phospho-D-glycerate hydro-lyase (phosphoenolpyruvate-forming) | H2O + phosphoenolpyruvate ⇌ 2-phospho-D-glycerate | intracellular | 4.2.1.11 | Z4094 | -
2-Phospho-D-glycerate 2,3-phosphomutase | 3-phospho-D-glycerate ⇌ 2-phospho-D-glycerate | intracellular | 5.4.2.1, 5.4.2.4 | Z0925 or Z5039 or Z5997 | -
ITP:oxaloacetate carboxy-lyase (adding ITP; phosphoenolpyruvate-forming) | H(+) + CO(2) + phosphoenolpyruvate + IDP ⇌ ITP(3-) + oxaloacetate | intracellular | 4.1.1.32, 4.1.1.49 | Z4758 or Z5514 | -
(S)-Lactate:NAD+ oxidoreductase | H(+) + NADH(2-) + pyruvate ⇌ (S)-lactate + NAD(+) | intracellular | 1.1.1.27 | Z5032 | -
ATP:D-fructose-6-phosphate 1-phosphotransferase | H(+) + D-fructofuranose 1,6-bisphosphate(4-) + ADP ⇌ ATP + beta-D-fructofuranose 6-phosphate(2-) | intracellular | 2.7.1.11 | Z2752 or Z5460 or Z5470 or Z5842 | -
D-Fructose-1,6-bisphosphate 1-phosphohydrolase | H2O + D-fructofuranose 1,6-bisphosphate(4-) ⇌ beta-D-fructofuranose 6-phosphate(2-) + phosphate | intracellular | 3.1.3.11 | Z5470 or Z5842 or Z2752 or Z5460 | -
alpha-D-Glucose 6-phosphate ketol-isomerase | beta-D-fructofuranose 6-phosphate(2-) ⇌ alpha-D-glucose 6-phosphate(2-) | intracellular | 5.3.1.9 | Z5623 | -
Protein-N(pai)-phosphohistidine:sugar N(pai)-phosphotransferase | 2 H(+) + alpha-D-glucose 6-phosphate(2-) + Protein histidine ⇌ D-glucopyranose + Protein N(pi)-phospho-L-histidine | intracellular | 2.7.1.69 | Z1740 or Z2626 or Z3683 | -
Protein-N(pai)-phosphohistidine:sugar N(pai)-phosphotransferase | 2 H(+) + arbutin 6-phosphate + Protein histidine ⇌ hydroquinone O-beta-D-glucopyranoside + Protein N(pi)-phospho-L-histidine | intracellular | 2.7.1.69 | Z3683 or Z4023 or Z5178 | -
Protein-N(pai)-phosphohistidine:sugar N(pai)-phosphotransferase | 2 H(+) + salicin-6-phosphate + Protein histidine ⇌ salicin + Protein N(pi)-phospho-L-histidine | intracellular | 2.7.1.69 | Z3683 or Z4023 | -
alpha-D-Glucose 1-phosphate 1,6-phosphomutase | alpha-D-glucose 6-phosphate(2-) ⇌ alpha-D-glucose 1-phosphate(2-) | intracellular | 5.4.2.10, 5.4.2.2, 5.4.2.5, 5.4.2.6, 5.4.2.8 | Z0837 | -
alpha-D-glucose-1-phosphate phosphohydrolase | H2O + alpha-D-glucose 1-phosphate(2-) ⇌ phosphate + alpha-D-glucose | intracellular | 3.1.3.10 | Z1421 | -
D-glucose 1-epimerase | beta-D-glucose ⇌ alpha-D-glucose | intracellular | 5.1.3.3 | Z0926 | -
ATP:alpha-D-glucose 6-phosphotransferase | H(+) + alpha-D-glucose 6-phosphate(2-) + ADP ⇌ ATP + alpha-D-glucose | intracellular | 2.7.1.1, 2.7.1.2 | Z3654 | -
alpha-D-Glucose 6-phosphate phosphohydrolase | H2O + alpha-D-glucose 6-phosphate(2-) ⇌ phosphate + alpha-D-glucose | intracellular | 3.1.3.9 | Z3654 | -
Polyphosphate:D-glucose 6-phosphotransferase | an oligophosphate + alpha-D-glucose ⇌ an oligophosphate + alpha-D-glucose 6-phosphate(2-) | intracellular | 2.7.1.63 | Z3654 | -
Polyphosphate:D-glucose 6-phosphotransferase | beta-D-glucose + an oligophosphate ⇌ an oligophosphate + beta-D-glucose 6-phosphate(2-) | intracellular | 2.7.1.63 | Z3654 | -
D-glucose-6-phosphate aldose-ketose-isomerase | beta-D-fructofuranose 6-phosphate(2-) ⇌ beta-D-glucose 6-phosphate(2-) | intracellular | 5.3.1.9 | Z5623 | -
ATP:beta-D-glucose 6-phosphotransferase | H(+) + beta-D-glucose 6-phosphate(2-) + ADP ⇌ beta-D-glucose + ATP | intracellular | 2.7.1.1, 2.7.1.2 | Z3654 | -
ADP:D-glucose 6-phosphotransferase | H(+) + AMP + beta-D-glucose 6-phosphate(2-) ⇌ beta-D-glucose + ADP | intracellular | 2.7.1.147 | Z3654 | -
alpha-D-Glucose 6-phosphate ketol-isomerase | alpha-D-glucose 6-phosphate(2-) ⇌ beta-D-glucose 6-phosphate(2-) | intracellular | 5.1.3.15, 5.3.1.9 | Z5623 or Z2820 | -
Arbutin 6-phosphate glucohydrolase | H2O + arbutin 6-phosphate ⇌ hydroquinone + beta-D-glucose 6-phosphate(2-) | intracellular | 3.2.1.86 | Z2764 or Z4024 or Z4239 | -
Salicin 6-phosphate glucohydrolase | H2O + salicin-6-phosphate ⇌ salicyl alcohol + beta-D-glucose 6-phosphate(2-) | intracellular | 3.2.1.86 | Z2764 or Z4024 or Z4239 | -
ADP:D-glucose 6-phosphotransferase | H(+) + AMP + alpha-D-glucose 6-phosphate(2-) ⇌ ADP + alpha-D-glucose | intracellular | 2.7.1.147 | Z3654 | -
D-Glucose-1-phosphate:D-glucose-1-phosphate 6-phosphotransferase | alpha-D-glucose 1,6-bisphosphate(4-) + alpha-D-glucose ⇌ 2 alpha-D-glucose 1-phosphate(2-) | intracellular | 2.7.1.41 | Z1421 | -
ADP:D-fructose-6-phosphate 1-phosphotransferase | H(+) + AMP + D-fructofuranose 1,6-bisphosphate(4-) ⇌ ADP + beta-D-fructofuranose 6-phosphate(2-) | intracellular | 2.7.1.146 | Z2752 or Z5460 or Z5470 or Z5842 | -
ATP:3-phospho-D-glycerate 1-phosphotransferase | 3-phosphonato-D-glyceroyl phosphate(4-) + ADP ⇌ 3-phospho-D-glycerate + ATP | intracellular | 2.7.2.3 | Z4265 | -
Acetate:CoA ligase (AMP-forming) | diphosphate(3-) + AMP + acetyl-CoA(4-) ⇌ CoA + acetate + ATP | intracellular | 6.2.1.1 | Z5668 | -
Acetate:CoA ligase (ADP-forming) | CoA + acetate + ATP ⇌ acetyl-CoA(4-) + ADP + phosphate | intracellular | 6.2.1.13 | Z5668 | -

Subsystem: Glycolysis / Gluconeogenesis